AGORA2 Bacteroides sp 2 1 33B: Glutamate metabolism
Organism: Bacteroides sp 2 1 33B
11 reactions and 14 genes.

reaction | equation | compartment | EC | gene rule | PMID
GLUR: glutamate racemase | D-Glutamate ⇌ L-glutamate | cytosol | 5.1.1.3 | 469589.3.1724.peg | -
GLNS: Glutamine Synthetase | ATP + L-glutamate + Ammonium → ADP + L-glutamine + H+ + phosphate | cytosol | 6.3.1.2 | 469589.3.1300_18.peg or 469589.3.1403_19.peg or 469589.3.3288_19.peg or 469589.3.543_19.peg | -
GLUN: glutaminase | L-glutamine + H2O → L-glutamate + Ammonium | cytosol | 1.4.1.13, 1.4.7.1, 3.5.1.2, 3.5.1.38, 4.3.3.6, 6.3.4.2, 6.3.5.2, 6.3.5.4, 6.3.5.5 | 469589.3.693.peg | -
GLUDC: Glutamate Decarboxylase | L-glutamate + H+ → 4-Aminobutanoate + CO2 | cytosol | 4.1.1.15 | 469589.3.peg.692 | -
GLUDxi: glutamate dehydrogenase (NAD) | L-glutamate + H2O + NAD+ → 2-Oxoglutarate + H+ + NADH + Ammonium | cytosol | 1.4.1.4 | 469589.3.1362_6_8.peg or 469589.3.1367_6.peg | -
GLUDy: glutamate dehydrogenase (NADP) | L-glutamate + H2O + NADP+ ⇌ 2-Oxoglutarate + H+ + NADPH + Ammonium | cytosol | 1.4.1.4 | 469589.3.1362_6_8.peg | -
GLUOX: L-Glutamate:NADP+ oxidoreductase (transaminating) | 2 L-glutamate + NADP+ ⇌ 2-Oxoglutarate + L-glutamine + H+ + NADPH | cytosol | 1.4.1.13 | 469589.3.peg.3282 and 469589.3.peg.3283 | -
GLUSx: glutamate synthase (NADH2) | 2-Oxoglutarate + L-glutamine + H+ + NADH → 2 L-glutamate + NAD+ | cytosol | 1.4.1.13 | 469589.3.3282_1.peg or 469589.3.3283_2.peg | -
GLUSy: glutamate synthase (NADPH) | 2-Oxoglutarate + L-glutamine + H+ + NADPH → 2 L-glutamate + NADP+ | cytosol | 1.4.1.13 | 469589.3.peg.3282 and 469589.3.peg.3283 | -
P5CD: 1-pyrroline-5-carboxylate dehydrogenase | 1-Pyrroline-5-carboxylate + 2 H2O + NAD+ → L-glutamate + H+ + NADH | cytosol | 1.5.1.12 | 469589.3.peg.2814 | -
PUTA3: 1-pyrroline-5-carboxylate dehydrogenase | L-Glutamate 5-semialdehyde + H2O + NAD+ → L-glutamate + 2 H+ + NADH | cytosol | 1.5.1.12 | 469589.3.peg.2814 | -

Genes: 469589.3.1300_18.peg, 469589.3.1403_19.peg, 469589.3.3288_19.peg, 469589.3.543_19.peg, 469589.3.peg.692, 469589.3.1362_6_8.peg, 469589.3.1367_6.peg, 469589.3.693.peg, 469589.3.peg.3282, 469589.3.peg.3283, 469589.3.1724.peg, 469589.3.3282_1.peg, 469589.3.3283_2.peg, 469589.3.peg.2814